A KEGG organism pathway
Organism: Chromobacterium sp. HL1 (Prokaryotes > Bacteria > Betaproteobacteria > Neisseriales)
Projected from a reference pathway through KEGG orthologs, so not all of it need apply to this organism.
Only part of this genome's gene assignments is listed here.

Reactions:
- Ubiquinone + NADH + H+ => Ubiquinol + NAD+. Ubiquinone + NADH + H+ + 4 H+ <=> Ubiquinol + NAD+ + 4 H+ (R11945, EC 7.1.1.2). Catalysed by NADH-quinone oxidoreductase subunit F: nuoF (AB1Z25_17210); NADH-quinone oxidoreductase subunit H: nuoH (AB1Z25_17200); NADH-quinone oxidoreductase subunit L: nuoL (AB1Z25_17180).

Other genes on the map:
- ppk1 (AB1Z25_15925): polyphosphate kinase [K00937; EC 2.7.4.1]
- atpA (AB1Z25_20460): F-type H+/Na+-transporting ATPase subunit alpha [K02111; EC 7.1.2.2, 7.2.2.1]

Name of this pathway: Oxidative phosphorylation - Chromobacterium sp. HL1
KEGG pathway chhl00190
Class: Metabolism > Energy metabolism

Modules complete in this genome:
- NADH:quinone oxidoreductase, prokaryotes (M00144)
- F-type ATPase, prokaryotes and chloroplasts (M00157)
